AGORA 1.03 Citrobacter koseri ATCC BAA-895: Vitamin B12 metabolism
Organism: Citrobacter koseri ATCC BAA-895
35 reactions and 24 genes.

- ATP + Cobinamide + H+ <=> Adenosyl cobinamide + triphosphate(5-) in the cytosol. Cobinamide adenyltransferase (EC 2.5.1.17), encoded by (6666666.58943.peg.1173 or 6666666.58943.peg.2083) or 6666666.58943.peg.690.
- Adenosyl cobinamide + ATP => Adenosyl cobinamide phosphate + ADP + H+ in the cytosol. Adenosyl cobinamide kinase (EC 2.7.1.156), encoded by 6666666.58943.peg.722.
- Adenosyl cobinamide phosphate + GTP + H+ => Adenosine-GDP-cobinamide + Diphosphate in the cytosol. Adenosyl cobinamide phosphate guanyltransferase (EC 2.7.7.62), encoded by 6666666.58943.peg.722.
- Adenosine-GDP-cobinamide + N1-(alpha-D-ribosyl)-5,6-dimethylbenzimidazole => Adenosylcobalamin + GMP + H+ in the cytosol. Adenosylcobalamin 5-phosphate synthase (EC 2.7.8.26), encoded by 6666666.58943.peg.723.
- ATP + Cob(I)alamin + H+ <=> Adenosylcobalamin + triphosphate(5-) in the cytosol. cob(I)alamin adenosyltransferase (EC 2.5.1.17), encoded by (6666666.58943.peg.1173 or 6666666.58943.peg.2083) or 6666666.58943.peg.690.
- Adenosyl cobinamide + GTP => Adenosyl cobinamide phosphate + GDP + H+ in the cytosol. Adenosyl cobinamide kinase (GTP), encoded by 6666666.58943.peg.722.
- 2 Cob(I)alamin + H+ + NAD+ <=> 2 Cob(II)alamin + NADH in the cytosol. NADH cobIIalamin oxidoreductase, encoded by 6666666.58943.peg.687.
- 2 S-Adenosyl-L-methionine + Coproporphyrinogen III => 2 CO2 + 2 5-Deoxyadenosine + 2 L-methionine + Protoporphyrinogen IX in the cytosol. Oxygen Independent coproporphyrinogen-III oxidase (EC 1.3.98.3, 1.3.99.22), encoded by 6666666.58943.peg.2713.
- 3 Fumarate + Protoporphyrinogen IX => Protoporphyrin + 3 Succinate in the cytosol. protoporphyrinogen oxidase (anaerobic) (EC 1.3.3.4), encoded by 6666666.58943.peg.164.
- ATP + Cob(I)yrinate a,c diamide + H+ => Adenosyl cobyrinate diamide + triphosphate(5-) in the cytosol. cob(I)yrinic acid a,c-diamide adenosyltransferase (EC 2.5.1.17), encoded by (6666666.58943.peg.1173 or 6666666.58943.peg.2083) or 6666666.58943.peg.690.
- Adenosyl cobyrinate diamide + 4 ATP + 4 L-glutamine + 4 H2O => adenosyl-cobyric acid + 4 ADP + 4 L-glutamate(1-) + 4 H+ + 4 phosphate in the cytosol. adenosylcobyric acid synthase (glutamine-hydrolysing) (EC 6.3.5.10), encoded by 6666666.58943.peg.721.
- adenosyl-cobyric acid + 1-Aminopropan-2-ol + ATP => Adenosyl cobinamide + ADP + H+ + phosphate in the cytosol. adenosylcobinamide-phosphate synthase (EC 6.3.1.10), encoded by 6666666.58943.peg.706.
- adenosyl-cobyric acid + D-1-Aminopropan-2-ol O-phosphate + ATP => Adenosyl cobinamide phosphate + ADP + H+ + phosphate in the cytosol. adenosylcobinamide-phosphate synthase (EC 6.3.1.10), encoded by 6666666.58943.peg.706.
- ATP + L-threonine => ADP + H+ + L-Threonine O-3-phosphate in the cytosol. L threonine kinase (EC 2.7.1.177), encoded by 6666666.58943.peg.682.
- H+ + L-Threonine O-3-phosphate => D-1-Aminopropan-2-ol O-phosphate + CO2 in the cytosol. threonine-phosphate decarboxylase, encoded by 6666666.58943.peg.2156.
- S-Adenosyl-L-methionine + Precorrin 3B => S-Adenosyl-L-homocysteine + 3 H+ + Precorrin 4 in the cytosol. precorrin-3B C17-methyltransferase (EC 2.1.1.131), encoded by 6666666.58943.peg.713.
- S-Adenosyl-L-methionine + Precorrin 4 => S-Adenosyl-L-homocysteine + H+ + Precorrin 5 in the cytosol. precorrin-4 C11-methyltransferase (EC 2.1.1.133), encoded by 6666666.58943.peg.711.
- H+ + NADPH + Precorrin 6A => NADP+ + Precorrin 6B in the cytosol. precorrin-6A reductase (EC 1.3.1.54), encoded by 6666666.58943.peg.714.
- 2 S-Adenosyl-L-methionine + Precorrin 6B => 2 S-Adenosyl-L-homocysteine + CO2 + 2 H+ + Precorrin 8 in the cytosol. precorrin-6Y C5,15-methyltransferase (decarboxylating) (EC 2.1.1.132), encoded by 6666666.58943.peg.709 or 6666666.58943.peg.710.
- H+ + Precorrin 8 => Hydrogenobyrinate in the cytosol. precorrin-8X methylmutase (EC 5.4.99.61), encoded by 6666666.58943.peg.707.
- 2 ATP + 2 L-glutamine + H2O + Hydrogenobyrinate => 2 ADP + 2 L-glutamate(1-) + H+ + Hydrogenobyrinate a,c diamide + Diphosphate in the cytosol. Hydrogenobyrinate  <=> Hydrogenobyrinate a,c diamide, encoded by 6666666.58943.peg.705.
- N1-(5-Phospho-alpha-D-ribosyl)-5,6-dimethylbenzimidazole + H2O => phosphate + N1-(alpha-D-ribosyl)-5,6-dimethylbenzimidazole in the cytosol. alpha-ribazole 5-phosphate phosphatase (EC 3.1.3.73), encoded by 6666666.58943.peg.2157.
- 2 S-Adenosyl-L-methionine + Uroporphyrinogen III => 2 S-Adenosyl-L-homocysteine + dihydrosirohydrochlorin + H+ in the cytosol. uroporphyrinogen methyltransferase (EC 2.1.1.107), encoded by 6666666.58943.peg.4122.
- S-Adenosyl-L-methionine + dihydrosirohydrochlorin => S-Adenosyl-L-homocysteine + H+ + Precorrin 3 A in the cytosol. precorrin-2 C20-methyltransferase (EC 2.1.1.130), encoded by 6666666.58943.peg.716.
- dihydrosirohydrochlorin + NAD+ => H+ + NADH + sirohydrochlorin in the cytosol. sirohydrochlorin dehydrogenase (NAD) (EC 1.3.1.76), encoded by 6666666.58943.peg.4122 or 6666666.58943.peg.4122.
- Co2+ + sirohydrochlorin => cobalt-precorrin 2 + H+ in the cytosol. sirohydrochlorin cobaltochelatase, irreversible, encoded by 6666666.58943.peg.715.
- S-Adenosyl-L-methionine + cobalt-precorrin 2 => S-Adenosyl-L-homocysteine + cobalt-precorrin 3 + H+ in the cytosol. precorrin-2 C20-methyltransferase (EC 2.1.1.151), encoded by 6666666.58943.peg.716.
- S-Adenosyl-L-methionine + cobalt-precorrin 3 => S-Adenosyl-L-homocysteine + cobalt-precorrin 4 in the cytosol. precorrin-3B C17-methyltransferase (EC 2.1.1.131), encoded by 6666666.58943.peg.713.
- S-Adenosyl-L-methionine + cobalt-precorrin 4 => S-Adenosyl-L-homocysteine + cobalt-precorrin 5 + H+ in the cytosol. precorrin-4 C11-methyltransferase (EC 2.1.1.133), encoded by 6666666.58943.peg.711.
- S-Adenosyl-L-methionine + cobalt-precorrin 5 + H2O => acetaldehyde + S-Adenosyl-L-homocysteine + cobalt-precorrin 6 + H+ in the cytosol. precorrin-5 C1-methyltransferase (EC 2.1.1.-), encoded by 6666666.58943.peg.712.
- cobalt-precorrin 6 + H+ + NADPH => cobalt-dihydro-precorrin 6 + NADP+ in the cytosol. precorrin-6A reductase (EC 1.3.1.54), encoded by 6666666.58943.peg.714.
- 2 S-Adenosyl-L-methionine + cobalt-dihydro-precorrin 6 => 2 S-Adenosyl-L-homocysteine + CO2 + cobalt-precorrin 8 + H+ in the cytosol. precorrin-6Y C5,15-methyltransferase (decarboxylating) (EC 2.1.1.132), encoded by 6666666.58943.peg.710.
- cobalt-precorrin 8 <=> Cobyrinate in the cytosol. precorrin-8X methylmutase (EC 5.4.99.60), encoded by 6666666.58943.peg.707.
- 2 ATP + Cobyrinate + 2 L-glutamine + H2O => 2 ADP + Cob(II)yrinate a,c diamide + 2 L-glutamate(1-) + H+ + Diphosphate in the cytosol. Cob(II)yrinate a,c-diamide synthase (glutamine-hydrolysing), encoded by 6666666.58943.peg.705.
- Fe2+ + sirohydrochlorin => 3 H+ + Siroheme in the cytosol. sirohydrochlorin ferrochelatase (EC 4.99.1.4), encoded by 6666666.58943.peg.4122.